Cardiolipin Biosynthesis CL(20:2(11Z,14Z)/20:3(11Z,14Z,17Z)/18:4(6Z,9Z,12Z,15Z)/16:1(9Z)) (SMP0248491)

Organism: Homo sapiens
Category: Metabolite Pathway / Metabolic

Description
Cardiolipin (CL) is an important component of the inner mitochondrial membrane where it constitutes about 20% of the total lipid composition. It is essential for the optimal function of numerous enzymes that are involved in mitochondrial energy metabolism (Wikipedia). Cardiolipin biosynthesis occurs mainly in the mitochondria, but there also exists an alternative synthesis route for CDP-diacylglycerol that takes place in the endoplasmic reticulum. This second route may supplement this pathway. All membrane-localized enzymes are coloured dark green in the image. First, dihydroxyacetone phosphate (or glycerone phosphate) from glycolysis is used by the cytosolic enzyme glycerol-3-phosphate dehydrogenase [NAD(+)] to synthesize sn-glycerol 3-phosphate. Second, the mitochondrial outer membrane enzyme glycerol-3-phosphate acyltransferase esterifies an acyl-group to the sn-1 position of sn-glycerol 3-phosphate to form 1-acyl-sn-glycerol 3-phosphate (lysophosphatidic acid or LPA). Third, the enzyme 1-acyl-sn-glycerol-3-phosphate acyltransferase converts LPA into phosphatidic acid (PA or 1,2-diacyl-sn-glycerol 3-phosphate) by esterifying an acyl-group to the sn-2 position of the glycerol backbone. PA is then transferred to the inner mitochondrial membrane to continue cardiolipin synthesis. Fourth, magnesium-dependent phosphatidate cytidylyltransferase catalyzes the conversion of PA into CDP-diacylglycerol. Fifth, CDP-diacylglycerol--glycerol-3-phosphate 3-phosphatidyltransferase synthesizes phosphatidylglycerophosphate (PGP). Sixth, phosphatidylglycerophosphatase and protein-tyrosine phosphatase dephosphorylates PGP to form phosphatidylglycerol (PG). Last, cardiolipin synthase catalyzes the synthesis of cardiolipin by transferring a phosphatidyl group from a second CDP-diacylglycerol to PG. It requires a divalent metal cation cofactor.

Reactions among these elements
1. Dihydroxyacetone phosphate + NADH => Glycerol 3-phosphate + NAD; catalysed by Glycerol-3-phosphate dehydrogenase [NAD(+)], cytoplasmic (GPD1)
2. Eicosadienoyl-CoA + Glycerol 3-phosphate => Coenzyme A + LysoPA(20:2(11Z,14Z)/0:0); catalysed by Glycerol-3-phosphate acyltransferase (GPAM)

Proteins
Glycerol-3-phosphate dehydrogenase [NAD(+)], cytoplasmic (GPD1, P21695); 1-Acyl-sn-glycerol-3-phosphate acyltransferase epsilon (AGPAT5, Q9NUQ2); Phosphatidate cytidylyltransferase 2 (CDS2, O95674); CDP-diacylglycerol--glycerol-3-phosphate 3-phosphatidyltransferase, mitochondrial (PGS1, Q32NB8); Phosphatidylglycerophosphatase and protein-tyrosine phosphatase 1 (PTPMT1, Q8WUK0); Cardiolipin synthase (CRLS1, Q9UJA2); Glycerol-3-phosphate acyltransferase

Genes in the diagram
GPAM

Metabolites
Coenzyme A; Cytidine monophosphate; Cytidine triphosphate; Dihydroxyacetone phosphate; Eicosadienoyl-CoA; Eicosatrienoyl-CoA; Glycerol 3-phosphate; Hydrogen Ion; LysoPA(20:2(11Z,14Z)/0:0); NAD; NADH; PG(16:0/16:0); Phosphate; Pyrophosphate; Water

References
PMID 16678169, PMID 21173190, PMID 22409430, PMID 18238778, PMID 24549054, PMID 7772607, PMID 14702039, PMID 17974005